One subsystem of SRR9206305.asm1 (Gibbons-Lab/2021_microbiome_course_data), a genome-scale metabolic model of an organism or community that the file does not name: 32 reactions and 21 genes.
The model file names no subsystems; reactions are grouped by the subsystem or pathway that their identifiers have in BiGG, VMH, KEGG or MetaCyc, so a group may be only a fragment of its pathway.

- (S)-2-Acetolactate → 2-Oxo-3-hydroxyisovalerate in the cytosol. 2-Acetolactate methylmutase, encoded by k141_116_41.
- (R)-2,3-Dihydroxy-3-methylbutanoate + NADP+ ⇌ 2-Oxo-3-hydroxyisovalerate + H+ + NADPH in the cytosol. (R)-2,3-Dihydroxy-3-methylbutanoate:NADP+ oxidoreductase, encoded by k141_116_41.
- 2 methylbutyraldehyde + H2O + NAD+ ⇌ 2 methyl butanoic acid + 2 H+ + NADH in the cytosol. 2 methylbutanal dehydrogenase acid forming, no gene assigned.
- 2 methyl butanoic acid [cytosol] + H+ [cytosol] ⇌ 2 methyl butanoic acid [extracellular space] + H+ [extracellular space]. 2 methylbutanoic acid transport H symport, no gene assigned.
- (S)-2-Acetolactate + Thiamine diphosphate ⇌ Hydroxy ethyl Thiamin diphosphate + Pyruvate in the cytosol. Acetolactate synthase (EC 2.2.1.6), encoded by k141_116_37.
- O-Acetyl-L-serine + Reduced thioredoxin + Thiosulfate → Acetate + L-Cysteine + Sulfite + Oxidized thioredoxin + H+ in the cytosol. O3-Acetyl-L-serine acetate-lyase (adding hydrogen sulfide), encoded by k141_191_19.
- 2-Oxoglutarate + L-Cysteine → L-Glutamate + Mercaptopyruvate in the cytosol. Aspartate transaminase, encoded by k141_265_15.
- L-Alanine + H2O + NAD+ → H+ + NADH + Ammonium + Pyruvate in the cytosol. L-alanine dehydrogenase (EC 1.4.1.1), encoded by k141_33_35. Rhea 18405, 18406; KEGG R00396; MetaNetX MNXR95687.
- 4-Phospho-L-aspartate + NADPH + H+ ⇌ L-Aspartate 4-semialdehyde + NADP+ + Phosphate in the cytosol. Aspartate-semialdehyde dehydrogenase, encoded by k141_130_86.
- L-Aspartate 4-semialdehyde + H+ + NADPH + Putrescine → Carboxyspermidine + H2O + NADP+ in the cytosol. Carboxyspermidine dehydrogenase (EC 1.5.1.43), encoded by k141_52_5. Rhea 34111, 34112; KEGG R09079; MetaNetX MNXR96936.
- Carboxyspermidine + H+ → CO2 + Spermidine in the cytosol. Carboxynorspermidine decarboxylase (EC 4.1.1.96), encoded by k141_16_18. Rhea 34095, 34096; KEGG R09081; MetaNetX MNXR96935.
- 2 ATP + L-Glutamine + H2O + Bicarbonate → 2 ADP + Carbamoyl phosphate + L-Glutamate + 2 H+ + Phosphate in the cytosol. Carbamoyl-phosphate synthase (glutamine-hydrolysing), encoded by k141_249_15 and k141_249_16.
- D-Erythrose 4-phosphate + H2O + Phosphoenolpyruvate → 2-Dehydro-3-deoxy-D-arabino-heptonate 7-phosphate + Phosphate in the cytosol. 3-deoxy-D-arabino-heptulosonate 7-phosphate synthetase, encoded by k141_143_16.
- Acetyl-CoA + 2-Oxoglutarate + H2O + 2 H+ → CoA + 2 Hydroxybutane 1 2 4 tricarboxylate C7H7O7 in the cytosol. Homocitrate synthase, encoded by k141_65_33 or k141_65_36. MetaNetX MNXR100572.
- 3-Carboxy-2-hydroxy-4-methylpentanoate + NAD+ → (2S)-2-isopropyl-3-oxosuccinate + H+ + NADH in the cytosol. 3-isopropylmalate dehydrogenase, encoded by k141_65_32.
- (2S)-2-isopropyl-3-oxosuccinate + H+ → 4-Methyl-2-oxopentanoate + CO2 in the cytosol. (2S)-2-isopropyl-3-oxosuccinate decarboxylation (spontaneous), no gene assigned.
- L-Arogenate + Oxaloacetate ⇌ L-Aspartate + Prephenate + H+ in the cytosol. L-Aspartate 2-oxoglutarate aminotransferase, encoded by k141_249_27.
- L-Aspartate + ATP + L-Citrulline → AMP + N(omega)-(L-Arginino)succinate + Diphosphate + H+ in the cytosol. Argininosuccinate synthase, reversible, encoded by k141_248_75.
- LL-2,6-Diaminoheptanedioate + 2-Oxoglutarate → L-Glutamate + H2O + H+ + 2,3,4,5-Tetrahydrodipicolinate in the cytosol. LL-diaminopimelate aminotransferase (EC 2.6.1.83), encoded by k141_249_27. Rhea 23988, 23989; KEGG R07613; MetaNetX MNXR97144.
- L-Histidinol + NAD+ → H+ + L-Histidinal + NADH in the cytosol. L-Histidinol NAD oxidoreductase, encoded by k141_40_61.
- H2O + L-Histidinal + NAD+ → 2 H+ + L-Histidine + NADH in the cytosol. L-Histidinal NAD oxidoreductase, encoded by k141_40_61.
- H2O + 1-(5-Phosphoribosyl)-ATP → Diphosphate + 1-(5-Phosphoribosyl)-AMP + H+ in the cytosol. Phosphoribosyl-ATP pyrophosphatase, encoded by k141_251_29.
- 2-Methylbutanoyl-CoA + Phosphate → 2 methylbutanoyl p + CoA in the cytosol. 2 oxobutanoyl coa phosphotransacetylation, encoded by k141_130_49.
- 2 methylbutanoyl p + ADP → 2 methyl butanoic acid + ATP in the cytosol. 2 methylbutanoyl p acyl kinase, encoded by k141_130_48.
- Isovaleryl-CoA + Phosphate → CoA + Isovaleryl phosphate in the cytosol. Isovaleryl coa phosphotransacetylation, encoded by k141_130_49.
- ADP + Isovaleryl phosphate → 3 methylbutanoic acid + ATP in the cytosol. Isovaleryl p acyl kinase, encoded by k141_130_48.
- Isobutyryl-CoA + Phosphate → CoA + Isobutyryl phosphate in the cytosol. Isobutyryl phosphotransacetylase, encoded by k141_130_49.
- ADP + Isobutyryl phosphate → 2 methylpropanoic acid + ATP in the cytosol. Isobutyryl p acyl kinase, encoded by k141_130_48.
- 2 methylpropanoic acid [cytosol] + H+ [cytosol] ⇌ 2 methylpropanoic acid [extracellular space] + H+ [extracellular space]. 2 methylpropanoic acid transport H symport, no gene assigned.
- H2O + L-Threonine O-3-phosphate ⇌ Phosphate + L-Threonine in the cytosol. Phospho-threonine phosphatase, no gene assigned.
- ATP + Shikimate → ADP + Shikimate 5-phosphate + H+ in the cytosol. Shikimate kinase, encoded by k141_123_16.
- L-Homoserine + O-Phospho-L-serine → O-Phospho-L-homoserine + L-Serine in the cytosol. Phosphoserine:homoserine phosphotransferase, no gene assigned. MetaNetX MNXR104599.

Genes: k141_116_41, k141_130_48, k141_116_37, k141_191_19, k141_33_35, k141_248_75, k141_130_86, k141_265_15, k141_249_15, k141_249_16, k141_16_18, k141_52_5, k141_143_16, k141_65_33, k141_65_36, k141_65_32, k141_249_27, k141_40_61, k141_251_29, k141_130_49, k141_123_16

Subsystem: Amino Acid Metabolism